Model Exported from COBRA Toolbox (hongzhonglu/yeast_GEM_multi_omics_analysis): Arginine biosynthesis
Organism: Saccharomyces cerevisiae S288C
7 reactions and 6 genes.

1. ornithine carbamoyltransferase
   carbamoyl phosphate + ornithine → H+ + L-citrulline + phosphate  (cytoplasm)
   Genes: ARG3 [YJL088W]

2. argininosuccinate synthase
   ATP + L-aspartate + L-citrulline ⇌ (N(omega)-L-arginino)succinic acid + AMP + diphosphate + H+  (cytoplasm)
   Genes: ARG1 [YOL058W]
   Note: MetaNetX ID curated (PR #220)

3. argininosuccinate lyase
   (N(omega)-L-arginino)succinic acid ⇌ fumarate + L-arginine  (cytoplasm)
   Genes: ARG4 [YHR018C]
   Note: MetaNetX ID curated (PR #220)

4. acetylglutamate kinase
   ATP + N-acetyl-L-glutamate → ADP + N-acetyl-L-gamma-glutamyl phosphate  (cytoplasm)
   Genes: ARG56 [YER069W]

5. N-acetyl-g-glutamyl-phosphate reductase
   H+ + N-acetyl-L-gamma-glutamyl phosphate + NADPH → 2-acetamido-5-oxopentanoate + NADP(+) + phosphate  (cytoplasm)
   Genes: ARG56 [YER069W]

6. acteylornithine transaminase
   2-acetamido-5-oxopentanoate + L-glutamate → 2-oxoglutarate + N(2)-acetyl-L-ornithine  (cytoplasm)
   Genes: ARG8 [YOL140W]

7. ornithine transacetylase
   L-glutamate + N(2)-acetyl-L-ornithine → N-acetyl-L-glutamate + ornithine  (cytoplasm)
   Genes: ARG7 [YMR062C]

Genes: ARG56, ARG8, ARG4, ARG1, ARG3, ARG7